folate polyglutamylation in an organism or community that the file does not name
Subsystem of GCA_000012845.1 (dienerlab/2026_strain_course), a genome-scale metabolic model of an organism or community that the file does not name. It holds 5 reactions and 3 genes.

reaction | equation | compartment | EC | gene rule | PMID
7,8-dihydropteroate:L-glutamate ligase (ADP-forming) | ATP + L-Glutamate + Dihydropteroate -> H+ + ADP + Phosphate + Dihydrofolate | cytosol | 6.3.2.12 | CP000140_1_757 | -
Formate:tetrahydrofolate ligase (ADP-forming) | ATP + Formate + Tetrahydrofolate -> ADP + Phosphate + 10-Formyltetrahydrofolate | cytosol | 6.3.4.3 | CP000140_1_1028 | -
10-Formyltetrahydrofolate:L-glutamate ligase (ADP-forming) | ATP + L-Glutamate + 10-Formyltetrahydrofolate -> H+ + ADP + Phosphate + 10-Formyl-THF-L-glutamate | cytosol | 6.3.2.12 | CP000140_1_757 | -
5,10-Methylenetetrahydrofolate:glycine hydroxymethyltransferase | H2O + Glycine + 5-10-Methylenetetrahydrofolate <-> L-Serine + Tetrahydrofolate | cytosol | 2.1.2.1 | CP000140_1_1286 | -
5,10-methylenetetrahydromethanopterin:glycine hydroxymethyltransferase | L-Serine + H4MPT -> H2O + Glycine + 5,10-Methylenetetrahydromethanopterin | cytosol | 2.1.2.1 | CP000140_1_1286 | - Closed in the default model.